# Cardiolipin Biosynthesis CL(18:0/22:5(4Z,7Z,10Z,13Z,16Z)/16:1(9Z)/22:5(4Z,7Z,10Z,13Z,16Z)) (SMP0028285, PW029162)

Organism: Homo sapiens
Category: Metabolic

## Summary
Cardiolipin (CL) is an important component of the inner mitochondrial membrane where it constitutes about 20% of the total lipid composition. It is essential for the optimal function of numerous enzymes that are involved in mitochondrial energy metabolism. (Wikipedia) Cardiolipin biosynthesis occurs mainly in the mitochondria, but there also exists an alternative synthesis route for CDP-diacylglycerol that takes place in the endoplasmic reticulum. This second route may supplement this pathway. All membrane-localized enzymes are coloured dark green in the image. First, dihydroxyacetone phosphate (or glycerone phosphate) from glycolysis is used by the cytosolic enzyme glycerol-3-phosphate dehydrogenase [NAD(+)] to synthesize sn-glycerol 3-phosphate. Second, the mitochondrial outer membrane enzyme glycerol-3-phosphate acyltransferase esterifies an acyl-group to the sn-1 position of sn-glycerol 3-phosphate to form 1-acyl-sn-glycerol 3-phosphate (lysophosphatidic acid or LPA). Third, the enzyme 1-acyl-sn-glycerol-3-phosphate acyltransferase converts LPA into phosphatidic acid (PA or 1,2-diacyl-sn-glycerol 3-phosphate) by esterifying an acyl-group to the sn-2 position of the glycerol backbone. PA is then transferred to the inner mitochondrial membrane to continue cardiolipin synthesis. Fourth, magnesium-dependent phosphatidate cytidylyltransferase catalyzes the conversion of PA into CDP-diacylglycerol. Fifth, CDP-diacylglycerol--glycerol-3-phosphate 3-phosphatidyltransferase synthesizes phosphatidylglycerophosphate (PGP). Sixth, phosphatidylglycerophosphatase and protein-tyrosine phosphatase dephosphorylates PGP to form phosphatidylglycerol (PG). Last, cardiolipin synthase catalyzes the synthesis of cardiolipin by transferring a phosphatidyl group from a second CDP-diacylglycerol to PG. It requires a divalent metal cation cofactor.

## Steps
1. NADH + Dihydroxyacetone phosphate + Hydrogen Ion => NAD + Glycerol 3-phosphate; enzyme: Glycerol-3-phosphate dehydrogenase [NAD(+)], cytoplasmic (GPD1)
2. Stearoyl-CoA + Glycerol 3-phosphate => Coenzyme A + LPA(18:0/0:0); enzyme: Glycerol-3-phosphate acyltransferase 1, mitochondrial (GPAM)
3. Osbondoyl-CoA + LPA(18:0/0:0) => Coenzyme A + PA(18:0/22:5(4Z,7Z,10Z,13Z,16Z)); enzyme: 1-acyl-sn-glycerol-3-phosphate acyltransferase epsilon (AGPAT5)
4. Cytidine triphosphate + PA(18:0/22:5(4Z,7Z,10Z,13Z,16Z)) => CDP-DG(18:0/22:5(4Z,7Z,10Z,13Z,16Z)) + Pyrophosphate; enzyme: Phosphatidate cytidylyltransferase 2 (CDS2); EC 2.7.7.41
5. CDP-DG(18:0/22:5(4Z,7Z,10Z,13Z,16Z)) + Glycerol 3-phosphate => Cytidine monophosphate + PGP(18:0/22:5(4Z,7Z,10Z,13Z,16Z)); enzyme: CDP-diacylglycerol--glycerol-3-phosphate 3-phosphatidyltransferase, mitochondrial (PGS1); EC 2.7.8.5
6. Water + PGP(18:0/22:5(4Z,7Z,10Z,13Z,16Z)) => PG(18:0/22:5(4Z,7Z,10Z,13Z,16Z)) + Phosphate; enzyme: Phosphatidylglycerophosphatase and protein-tyrosine phosphatase 1 (PTPMT1)
7. PG(18:0/22:5(4Z,7Z,10Z,13Z,16Z)) + CDP-DG(16:1(9Z)/22:5(4Z,7Z,10Z,13Z,16Z)) => Cytidine monophosphate + CL(18:0/22:5(4Z,7Z,10Z,13Z,16Z)/16:1(9Z)/22:5(4Z,7Z,10Z,13Z,16Z)); enzyme: Cardiolipin synthase (CRLS1)

## Linked pathways
Glycolysis via Dihydroxyacetone phosphate

## Proteins
Phosphatidate cytidylyltransferase 2 (CDS2, O95674); Cardiolipin synthase (CRLS1, Q9UJA2); CDP-diacylglycerol--glycerol-3-phosphate 3-phosphatidyltransferase, mitochondrial (PGS1, Q32NB8); Glycerol-3-phosphate acyltransferase 1, mitochondrial (GPAM, Q9HCL2); Glycerol-3-phosphate dehydrogenase [NAD(+)], cytoplasmic (GPD1, P21695); Phosphatidylglycerophosphatase and protein-tyrosine phosphatase 1 (PTPMT1, Q8WUK0); 1-acyl-sn-glycerol-3-phosphate acyltransferase epsilon (AGPAT5, Q9NUQ2)

## Metabolites
CDP-DG(16:1(9Z)/22:5(4Z,7Z,10Z,13Z,16Z)); CDP-DG(18:0/22:5(4Z,7Z,10Z,13Z,16Z)); CL(18:0/22:5(4Z,7Z,10Z,13Z,16Z)/16:1(9Z)/22:5(4Z,7Z,10Z,13Z,16Z)); Coenzyme A; Cytidine monophosphate; Cytidine triphosphate; Dihydroxyacetone phosphate; Glycerol 3-phosphate; Hydrogen Ion; LPA(18:0/0:0); NAD; NADH; Osbondoyl-CoA; PA(18:0/22:5(4Z,7Z,10Z,13Z,16Z)); PG(18:0/22:5(4Z,7Z,10Z,13Z,16Z)); PGP(18:0/22:5(4Z,7Z,10Z,13Z,16Z)); Phosphate; Pyrophosphate; Stearoyl-CoA; Water

## References
PMID 16678169, PMID 21173190, PMID 22409430, PMID 18238778, PMID 16460752, PMID 24549054, PMID 7772607, PMID 14702039, PMID 17974005